One subsystem of ST_CH8 (SizheQiu/MetaStLbCom), a genome-scale metabolic model of an organism or community that the file does not name: 3 reactions and 3 genes.
The model file names no subsystems; reactions are grouped by the subsystem or pathway that their identifiers have in BiGG, VMH, KEGG or MetaCyc, so a group may be only a fragment of its pathway.

1. citrate synthase, EC 2.3.3.1, 2.3.3.16, 2.3.3.3
   Acetyl CoA + H2O + Oxaloacetate -> Citrate + CoA + H  (cytoplasm)
   Genes: CH8_1347

2. aconitase, EC 4.2.1.3
   Citrate <-> Isocitrate  (cytoplasm)
   Genes: CH8_1348

3. isocitrate dehydrogenase (NADP)
   Isocitrate + NADP+ <-> 2 Oxoglutarate + CO2 + Nicotinamide adenine dinucleotide phosphate reduced  (cytoplasm)
   Genes: CH8_1346

Genes: CH8_1346, CH8_1347, CH8_1348

Subsystem: Citric Acid Cycle